A KEGG organism pathway
Organism: Endosymbiont of Bathymodiolus septemdierum (Prokaryotes > Bacteria > other Gammaproteobacteria > unclassified Gammaproteobacteria)
Projected from a reference pathway through KEGG orthologs, so not all of it need apply to this organism.

Reactions:
* D-Glucose 1-phosphate => dTDP-glucose. dTTP + D-Glucose 1-phosphate <=> Diphosphate + dTDP-glucose (R02328, EC 2.7.7.24). Catalysed by glucose-1-phosphate thymidylyltransferase: rfbA (BSEPE_0838).
* dTDP-glucose => dTDP-4-oxo-6-deoxy-D-glucose. dTDP-glucose <=> dTDP-4-oxo-6-deoxy-D-glucose + H2O (R06513, EC 4.2.1.46). Catalysed by dTDP-glucose 4,6-dehydratase: rfbB (BSEPE_0841).

The pathway described above: Acarbose and validamycin biosynthesis - Endosymbiont of Bathymodiolus septemdierum
KEGG pathway ebh00525
Class: Metabolism > Biosynthesis of other secondary metabolites
